One subsystem of SRR9220240.asm1 (Gibbons-Lab/2021_microbiome_course_data), a genome-scale metabolic model of an organism or community that the file does not name: 3 reactions and 11 genes.
The model file names no subsystems; reactions are grouped by the subsystem or pathway that their identifiers have in BiGG, VMH, KEGG or MetaCyc, so a group may be only a fragment of its pathway.

reaction | equation | compartment | EC | gene rule | PMID
HYDA1 | Hydrogen [extracellular space] + 2 H+ [cytosol] + Menaquinone 6 [cytosol] -> 2 H+ [extracellular space] + Menaquinol 6 [cytosol] | several | - | k141_412_41 and k141_412_43 and k141_412_44 | -
NADPHQR | H+ + Menaquinone 6 + NADPH -> Menaquinol 6 + NADP+ | cytosol | - | k141_1250_413 | -
NDH 1 | 3 H+ [cytosol] + Menaquinone 6 [cytosol] + NADPH [cytosol] -> 2 H+ [extracellular space] + Menaquinol 6 [cytosol] + NADP+ [cytosol] | several | - | k141_1183_102 and k141_1183_106 and k141_1183_107 and k141_1183_108 and k141_1183_96 and k141_1183_97 and k141_1183_98 | -

Subsystem: Respiratory chain